Lactobacillus plantarum strain Lp90 (Tjmoutinho/Lactobacillus): Arginine and proline metabolism
Organism: Lactiplantibacillus plantarum
21 reactions and 17 genes.
The model file names no subsystems; reactions are grouped by the subsystem or pathway that their identifiers have in BiGG, VMH, KEGG or MetaCyc, so a group may be only a fragment of its pathway.

reaction | equation | compartment | EC | gene rule | PMID
Creatinine iminohydrolase | H2O + H+ + Creatinine ⇌ NH3 + N-Methylhydantoin | cytosol | 3.5.4.1, 3.5.4.21 | 1590_._142_._peg_._1328 | -
1-Pyrroline-4-hydroxy-2-carboxylate aminohydrolase (decyclizing) | NH3 + 2,5-Dioxopentanoate → H2O + H+ + 1-Pyrroline-4-hydroxy-2-carboxylate | cytosol | 3.5.4.22 | 1590_._142_._peg_._1326 | -
gamma-glutamyl-gamma aminobutyric acid dehydrogenase | H2O + NADP + gamma-glutamyl-gamma-butyraldehyde → NADPH + 2 H+ + gamma-Glutamyl-GABA | cytosol | 1.2.1.- | 1590_._142_._peg_._2348 | -
N2-Acetyl-L-ornithine:2-oxoglutarate aminotransferase | 2-Oxoglutarate + N-Acetylornithine ⇌ L-Glutamate + 2-Acetamido-5-oxopentanoate | cytosol | 2.6.1.11 | 1590_._142_._peg_._479 | -
ATP:L-glutamate 5-phosphotransferase | ATP + L-Glutamate ⇌ ADP + L-Glutamyl 5-phosphate | cytosol | 2.7.2.11 | 1590_._142_._peg_._3266 | -
L-glutamate-5-semialdehyde:NADP+ 5-oxidoreductase (phosphorylating) | NADPH + H+ + L-Glutamyl 5-phosphate → NADP + Phosphate + L-Glutamate5-semialdehyde | cytosol | 1.2.1.41 | 1590_._142_._peg_._3267 | -
L-glutamate 5-semialdehyde dehydratase (spontaneous) | L-Glutamate5-semialdehyde → H2O + H+ + 1-Pyrroline-5-carboxylate | cytosol | - | - | -
L-Proline:NADP+ 5-oxidoreductase | NADP + L-Proline ⇌ NADPH + 2 H+ + 1-Pyrroline-5-carboxylate | cytosol | 1.5.1.2 | 1590_._142_._peg_._506 | -
L-Proline:NAD+ 5-oxidoreductase | NAD + L-Proline ⇌ NADH + 2 H+ + 1-Pyrroline-5-carboxylate | cytosol | 1.5.1.2 | 1590_._142_._peg_._506 | -
Acetyl-CoA:L-glutamate N-acetyltransferase | Acetyl-CoA + L-Glutamate → CoA + H+ + N-Acetyl-L-glutamate | cytosol | 2.3.1.1 | 1590_._142_._peg_._477 | -
N2-Acetyl-L-ornithine:L-glutamate N-acetyltransferase | L-Glutamate + N-Acetylornithine ⇌ Ornithine + N-Acetyl-L-glutamate | cytosol | 2.3.1.35 | 1590_._142_._peg_._477 | -
L-ornithine carboxy-lyase (putrescine-forming) | Ornithine + H+ → CO2 + Putrescine | cytosol | 4.1.1.17 | 1590_._142_._peg_._1549 | -
L-Arginine:4-aminobutanoate amidinotransferase | L-Arginine + GABA ⇌ Ornithine + 4-Guanidinobutanoate | cytosol | 2.1.4.1 | 1590_._142_._peg_._3121 | -
Carbamoyl-phosphate:L-ornithine carbamoyltransferase | Ornithine + Carbamoylphosphate → Phosphate + H+ + Citrulline | cytosol | 2.1.3.3 | 1590_._142_._peg_._480 | -
ATP:N-acetyl-L-glutamate 5-phosphotransferase | ATP + N-Acetyl-L-glutamate ⇌ ADP + n-acetylglutamyl-phosphate | cytosol | 2.7.2.8 | 1590_._142_._peg_._478 or 1590_._142_._peg_._478 | -
N-acetyl-L-glutamate-5-semialdehyde:NADP+ 5-oxidoreductase (phosphrylating) | NADPH + H+ + n-acetylglutamyl-phosphate → NADP + Phosphate + 2-Acetamido-5-oxopentanoate | cytosol | 1.2.1.38 | 1590_._142_._peg_._476 | -
4-Guanidinobutanamide amidohydrolase | H2O + 4-Guanidinobutanamide → NH3 + 4-Guanidinobutanoate | cytosol | 3.5.1.4 | 1590_._142_._peg_._401 | -
carbamoyl-phosphate:N2-acetyl-L-ornithine carbamoyltransferase | Carbamoylphosphate + N-Acetylornithine → Phosphate + H+ + N-Acetyl-L-citrulline | cytosol | 2.1.3.9 | 1590_._142_._peg_._3120 or 1590_._142_._peg_._989 | -
4-Aminobutyraldehyde:NAD+ oxidoreductase | H2O + NADP + 4-Aminobutanal → NADPH + 2 H+ + GABA | cytosol | 1.2.1.3 | 1590_._142_._peg_._11 | -
4-aminobutanal:NAD+ 1-oxidoreductase | H2O + NAD + 4-Aminobutanal → NADH + 2 H+ + GABA | cytosol | 1.2.1.-, 1.2.1.19, 1.2.1.3 | 1590_._142_._peg_._11 or 1590_._142_._peg_._2348 | -
rxn05126 | H2O + NAD + gamma-glutamyl-gamma-butyraldehyde → NADH + 2 H+ + gamma-Glutamyl-GABA | cytosol | 1.2.1.- | 1590_._142_._peg_._2348 | -

Genes: 1590_._142_._peg_._3266, 1590_._142_._peg_._477, 1590_._142_._peg_._1328, 1590_._142_._peg_._1549, 1590_._142_._peg_._1326, 1590_._142_._peg_._2348, 1590_._142_._peg_._479, 1590_._142_._peg_._401, 1590_._142_._peg_._478, 1590_._142_._peg_._506, 1590_._142_._peg_._3120, 1590_._142_._peg_._989, 1590_._142_._peg_._3121, 1590_._142_._peg_._11, 1590_._142_._peg_._3267, 1590_._142_._peg_._476, 1590_._142_._peg_._480